One subsystem of 224914.11 (emmamglass/ProbioticsAndWomensHealth), a genome-scale metabolic model of Brucella melitensis bv. 1 str. 16M: 3 reactions and 5 genes.
The model file names no subsystems; reactions are grouped by the subsystem or pathway that their identifiers have in BiGG, VMH, KEGG or MetaCyc, so a group may be only a fragment of its pathway.
The model names genes by KEGG entries, such as bmel:DK63_2379. These are probably homologs, not this organism's own genes.

- 5-Oxopentanoate + H2O + NAD <=> Glutarate + NADH + 2 H+ in the cytosol. glutarate-semialdehyde:NAD+ oxidoreductase (EC 1.2.1.20), encoded by bmel:DK63_2379 or bme:BMEII0225 or bme:BMEI0386.
- L-Pipecolate + NADP <=> delta1-Piperideine-2-carboxylate + NADPH + H+ in the cytosol. L-Pipecolate:NADP+ 2-oxidoreductase (EC 1.5.1.1, 1.5.1.21), encoded by bme:BMEII1005.
- D-Lysine + 2-Oxo acid <=> 2-Oxo-6-aminocaproate + D-Amino acid in the cytosol. D-Lysine:2-oxocarboxylate aminotransferase (EC 2.6.1.21), encoded by bme:BMEII0363.

Subsystem: Lysine degradation